Cardiolipin Biosynthesis CL(10:0/12:0/14:1(9Z)/26:1(11Z)) (SMP0002976, PW003774)

Organism: Saccharomyces cerevisiae
Category: Metabolite Pathway / Metabolic

Description:
The biosynthesis of cardiolipin (CL) begins in the endoplasmic reticulum. Glycerone phosphate interacts with an NADPH resulting in the release of NADP and glycerol 3-phosphate. Glycerol 3-phosphate reacts with glycerol-3-phosphate O-acyltransferase resulting in the release of 1-acyl-sn-glycerol 3-phosphate (lysophosphatidic acid or LysoPA). The resulting compound reacts with an acyl-CoA via lysophosphatidate acyltransferase, resulting in the release of a phosphatidic acid (PA or 1,2-diacyl-sn-glycerol 3-phosphate). Phosphatidic acid is transported to the mitochondrial outer membrane. Once in, it gets transported into the mitochondrial inner membrane. The phosphatidic acid reacts with cytidine triphosphate through a phosphatidate cytidyltransferase resulting in the release of a CDP-diacylglycerol (CDP-DG). The resulting compound reacts with a glycerol 3-phosphate through a CDP-diacylglycerol-glycerol-3-phosphate 3-phosphatidyltransferase resulting in the release of cytidine monophosphate and phosphatidylglycerophosphate (PGP). PGP reacts with phosphatidylglycerophosphatase GEP4 resulting in the release of phosphatidylglycerol (PG). PG reacts with a CDP-DG through a cardiolipin synthase resulting in the release of CL and cytidine monophosphate. Cardiolipin remodelling begins with the removal of an acyl chain to form 1-monolysocardiolipin (1-MLCL) via the lipase Cld1p. This is followed by the enzyme Taz1p transferring an acyl chain from a phospholipid (e.g. phosphatidylcholine) to reform cardiolipin.

Proteins:
Glycerol-3-phosphate O-acyltransferase 2 (GPT2, P36148); Glycerol-3-phosphate O-acyltransferase 1 (SCT1, P32784); acyl-CoA:lyso-phospholipid acyltransferase (ALE1, Q08548); Probable 1-acyl-sn-glycerol-3-phosphate acyltransferase (SLC1, P33333); Lipase 4 (TGL4, P36165); Lysophosphatidic acid:oleoyl-CoA acyltransferase 1 (LOA1, Q06508); Lipase 5 (TGL5, Q12043); CDP-diacylglycerol--glycerol-3-phosphate 3-phosphatidyltransferase (PGS1, P25578); Phosphatidate cytidylyltransferase, mitochondrial (TAM41, P53230); Phosphatidylglycerophosphatase GEP4, mitochondrial (GEP4, P38812); Protein UPS1, mitochondrial (UPS1, Q05776); Mitochondrial distribution and morphology protein 34 (MDM34, P53083); Phosphatidate cytidylyltransferase (CDS1, P38221); Mitochondrial distribution and morphology protein 35 (MDM35, O60200); Maintenance of mitochondrial morphology protein 1 (MMM1, P41800); Mitochondrial distribution and morphology protein 10 (MDM10, P18409); Mitochondrial distribution and morphology protein 12 (MDM12, Q92328); Cardiolipin synthase (CMP-forming) (CRD1, Q07560); lipase Cldp1 (CENPK1137D_3078, N1P9W4); transacylase Taz1p (CENPK1137D_1833, N1NWI7)

Metabolites:
(2E)-Hexadecenoyl-CoA; 1-MLCL(0:0/10:0/12:0/14:1(9Z)); 1-palmitoylglycerol 3-phosphate; 2-MLCL(10:0/12:0/14:1(9Z)/0:0); CDP-DG(10:0/12:0); CDP-DG(14:1(9Z)/26:1(11Z)); CL(10:0/12:0/14:1(9Z)/26:1(11Z)); Coenzyme A; Cytidine monophosphate; Cytidine triphosphate; Glycerol 3-phosphate; Glycerone phosphate; Hydrogen Ion; NADP; NADPH; PA(10:0/12:0); PG(16:0/16:0); PGP(16:0/16:0); Palmityl-CoA; Phosphate; Pyrophosphate; Water

Steps:
1. Hydrogen Ion + Glycerone phosphate + NADPH => NADP + Glycerol 3-phosphate
2. (2E)-Hexadecenoyl-CoA + Glycerol 3-phosphate => Coenzyme A + 1-palmitoylglycerol 3-phosphate; catalysed by Glycerol-3-phosphate O-acyltransferase (GPT2, SCT1)
3. Palmityl-CoA + 1-palmitoylglycerol 3-phosphate => Coenzyme A + PA(10:0/12:0); catalysed by oleoyl-CoA: lysophosphatidate acyltransferase (LOA1, ALE1, TGL4, SLC1, TGL5)
4. Transport: PA(10:0/12:0) [Endoplasmic Reticulum] => PA(10:0/12:0) [Mitochondrial Outer Membrane]; transporter: ERMES COMPLEX (MMM1, MDM12, MDM10, MDM34)
5. Transport: PA(10:0/12:0) [Mitochondrial Outer Membrane] => PA(10:0/12:0) [Inner Membrane]; transporter: Ups1/Mdm35p heterodimer (UPS1, MDM35)
6. PA(10:0/12:0) + Cytidine triphosphate + Hydrogen Ion => CDP-DG(10:0/12:0) + Pyrophosphate; catalysed by Phosphatidate cytidylyltransferase (CDS1, TAM41); EC 2.7.7.41
7. CDP-DG(10:0/12:0) + Glycerol 3-phosphate => Cytidine monophosphate + PGP(16:0/16:0) + Hydrogen Ion; catalysed by CDP-diacylglycerol--glycerol-3-phosphate 3-phosphatidyltransferase (PGS1); EC 2.7.8.5
8. Water + PGP(16:0/16:0) => PG(16:0/16:0) + Phosphate; catalysed by Phosphatidylglycerophosphatase GEP4, mitochondrial (GEP4); EC 3.1.3.27
9. PG(16:0/16:0) + CDP-DG(14:1(9Z)/26:1(11Z)) => Cytidine monophosphate + Hydrogen Ion + CL(10:0/12:0/14:1(9Z)/26:1(11Z)); catalysed by Cardiolipin synthase (CMP-forming) (CRD1); EC 2.7.8.41
10. CL(10:0/12:0/14:1(9Z)/26:1(11Z)) => CL(10:0/12:0/14:1(9Z)/26:1(11Z)) (the change is not specified)
11. CL(10:0/12:0/14:1(9Z)/26:1(11Z)) => 1-MLCL(0:0/10:0/12:0/14:1(9Z)); catalysed by lipase Cldp1 (CENPK1137D_3078)
12. 1-MLCL(0:0/10:0/12:0/14:1(9Z)) => 2-MLCL(10:0/12:0/14:1(9Z)/0:0)
13. 2-MLCL(10:0/12:0/14:1(9Z)/0:0) => 2-MLCL(10:0/12:0/14:1(9Z)/0:0) (the change is not specified)
14. 2-MLCL(10:0/12:0/14:1(9Z)/0:0) => CL(10:0/12:0/14:1(9Z)/26:1(11Z)); catalysed by transacylase Taz1p (CENPK1137D_1833)

References:
PMID 8196651, PMID 7961476, PMID 15210723, PMID 7476212, PMID 8789261, PMID 9169874, PMID 11544256, PMID 8196765, PMID 24374639, PMID 7608137, PMID 1332308, PMID 8972579, PMID 8203164